A KEGG organism pathway
Organism: Arthrobacter sp. 24S4-2 (Prokaryotes > Bacteria > Actinomycetota > Arthrobacter)
Derived from the reference map by orthology, which does not show that the pathway is active here.
Only part of this genome's gene assignments is listed here.

## Genes
- FCN77_08110: polyribonucleotide nucleotidyltransferase [K00962; EC 2.7.7.8]
- FCN77_17050: transcription termination factor Rho [K03628]
- FCN77_05350: RecQ family ATP-dependent DNA helicase [K03654; EC 5.6.2.4]
- dnaK (FCN77_24035): molecular chaperone DnaK [K04043]
- groL (FCN77_04375): chaperonin GroEL [K04077; EC 5.6.1.7]
- groL (FCN77_18545): chaperonin GroEL [K04077; EC 5.6.1.7]
- FCN77_19380: DEAD/DEAH box helicase [K05592; EC 5.6.2.7]

Name of this pathway: RNA degradation - Arthrobacter sp. 24S4-2
KEGG pathway artz03018
Class: Genetic Information Processing > Folding, sorting and degradation
